One subsystem of 1302.83 (emmamglass/PATHGENN), a genome-scale metabolic model of Streptococcus gordonii: 12 reactions and 10 genes.
The model file names no subsystems; reactions are grouped by the subsystem or pathway that their identifiers have in BiGG, VMH, KEGG or MetaCyc, so a group may be only a fragment of its pathway.
Gene identifiers with a prefix, such as sth:STH1670, appear to be sequence matches in KEGG and can belong to other species.

reaction | equation | compartment | EC | gene rule | PMID
(E)-4-hydroxy-3-methylbut-2-en-1-yl diphosphate reductase | 1-Hydroxy-2-methyl-2-butenyl 4-diphosphate + NADH + H+ -> H2O + NAD + DMAPP | cytosol | 1.17.1.2 | sth:STH1670 or piv:NCTC13079_00754 | -
Isopentenylpyrophosphate Isomerase | Isopentenyldiphosphate <-> DMAPP | cytosol | 5.3.3.2 | lge:C269_01430 or sgo:SGO_0242 | -
(2E,6E)-farnesyl diphosphate synthetase | Isopentenyldiphosphate + DMAPP -> PPi + H+ + Geranyldiphosphate | cytosol | 2.5.1.1 | sgo:SGO_0695 | -
(2E,6E)-farnesyl diphosphate synthase | Geranyldiphosphate + Isopentenyldiphosphate -> Farnesyldiphosphate + PPi + H+ | cytosol | 2.5.1.10 | sgo:SGO_0695 | -
Trans,Trans-Farnesyl-Diphosphate:Isopentenyl-Diphosphate Farnesyltranstransferase | Isopentenyldiphosphate + Farnesyldiphosphate -> Geranylgeranyl diphosphate + PPi + H+ | cytosol | 2.5.1.29 | sgo:SGO_0695 | -
(E)-4-hydroxy-3-methylbut-2-en-1-yl diphosphate reductase | NADPH + H+ + 1-Hydroxy-2-methyl-2-butenyl 4-diphosphate -> H2O + NADP + Isopentenyldiphosphate | cytosol | 1.17.1.2 | sth:STH1670 or piv:NCTC13079_00754 | -
Di-Trans,Poly-Cis-Decaprenyl-Diphosphate:Isopentenyl-Diphosphate | trans,trans,cis-Geranylgeranyl diphosphate + 7 Isopentenyldiphosphate -> 7 PPi + 7 H+ + Bactoprenyl diphosphate | cytosol | 2.5.1.31 | sgo:SGO_1854 | -
Hydroxymethylglutaryl-Coa Reductase | Mevalonic acid + 2 NAD + CoA <-> HMG-CoA + 2 NADH + 2 H+ | cytosol | 1.1.1.88 | sgo:SGO_0243 | -
Protein-S Isoprenylcysteine O-Methyltransferase | Protein C-terminal S-farnesyl-L-cysteine + S-Adenosyl-L-methionine <-> Protein C-terminal S-farnesyl-L-cysteine methyl ester + S-Adenosyl-homocysteine | cytosol | 2.1.1.100 | xtn:FD63_00170 | -
ATP:(R)-mevalonate 5-phosphotransferase | ATP + Mevalonic acid <-> 5-phosphomevalonate + ADP + H+ | cytosol | 2.7.1.36 | - | -
Atp:(R)-5-Phosphomevalonate Phosphotransferase | 5-phosphomevalonate + ATP + H+ <-> ADP + 5-diphosphomevalonate | cytosol | 2.7.4.2 | sgo:SGO_0241 | -
Atp:(R)-5-Diphosphomevalonate Carboxy-Lyase (Adding Atp; Isopentenyl-Diphosphate-Forming) | 5-diphosphomevalonate + ATP -> Isopentenyldiphosphate + ADP + Phosphate + CO2 | cytosol | 4.1.1.33 | sgo:SGO_0240 | -

Subsystem: Terpenoid backbone biosynthesis